Oxidoreduction of electron transfer metabolites in an organism or community that the file does not name
Subsystem of SRR9274610.asm1 (Gibbons-Lab/2021_microbiome_course_data), a genome-scale metabolic model of an organism or community that the file does not name. It holds 3 reactions and 4 genes.
The model file names no subsystems; reactions are grouped by the subsystem or pathway that their identifiers have in BiGG, VMH, KEGG or MetaCyc, so a group may be only a fragment of its pathway.

1. FNRR3
   Oxidized ferredoxin + Hydrogen -> Reduced ferredoxin + 2 H+  (cytosol)
   Genes: k141_171_29 or k141_51_100

2. NADH dehydrogenase (ubiquinone-8 & 3.5 protons) (NADH6), EC 1.6.5.3
   4.5 H+ [cytosol] + NADH [cytosol] + Ubiquinone-8 [cytosol] -> 3.5 H+ [extracellular space] + NAD+ [cytosol] + Ubiquinol-8 [cytosol]
   Genes: k141_51_100 and k141_51_101 and k141_51_99
   MetaNetX MNXR101873

3. Succinyl-coA reductase (NADPH) (SSCOARy), EC 1.2.1.76
   H+ + NADPH + Succinyl-CoA <-> CoA + NADP+ + Succinic semialdehyde  (cytosol)
   Rhea 26450, 26451; KEGG R09280; MetaNetX MNXR104542

Genes: k141_171_29, k141_51_100, k141_51_101, k141_51_99